One subsystem of Diaphorobacter-nitroreducens (paromita98/RECONSTRUCTION-OF-GENOME-SCALE-METABOLIC-MODEL), a genome-scale metabolic model of Diaphorobacter nitroreducens: 4 reactions and 1 gene.

- H+ + O2 + NADH + Zeaxanthin -> H2O + NAD + Antheraxanthin in the cytosol. zeaxanthin,NADH:oxygen oxidoreductase (EC 1.14.15.21, 1.14.13.90), encoded by NZ_CP016278_1_2071462_2070314.
- H+ + O2 + NADH + Antheraxanthin -> H2O + NAD + Violaxanthin in the cytosol. zeaxanthin,NADH:oxygen oxidoreductase (EC 1.14.15.21, 1.14.13.90), encoded by NZ_CP016278_1_2071462_2070314.
- H+ + O2 + NADPH + Antheraxanthin -> H2O + NADP + Violaxanthin in the cytosol. zeaxanthin,NAD(P)H:oxygen oxidoreductase (EC 1.14.15.21, 1.14.13.90), encoded by NZ_CP016278_1_2071462_2070314.
- H+ + O2 + NADPH + Zeaxanthin -> H2O + NADP + Antheraxanthin in the cytosol. zeaxanthin,NADPH:oxygen oxidoreductase (EC 1.14.15.21, 1.14.13.90), encoded by NZ_CP016278_1_2071462_2070314.

Subsystem: capsanthin and capsorubin biosynthesis